One subsystem of Path2Models BMID000000141634, a genome-scale metabolic model of Shewanella baltica (strain OS155 / ATCC BAA-1091): 18 reactions and 29 genes.
The model assigns no subsystems; reactions are grouped by the KEGG pathway of their KEGG reaction, so a group may be only a fragment of its pathway. Arrows are two-way because the pipeline did not curate directions.

- 2-oxoglutarate + L-phenylalanine ⇌ keto-phenylpyruvate + L-glutamate in the intracellular. L-Phenylalanine:2-oxoglutarate aminotransferase (EC 2.6.1.1, 2.6.1.24, 2.6.1.42, 2.6.1.5, 2.6.1.57, 2.6.1.58, 2.6.1.60, 2.6.1.7, 2.6.1.9), encoded by Sbal_2215 or Sbal_4501 or Sbal_2427 or Sbal_2067 or MetaCyc_GCTA_2106_MONOMER or MetaCyc_GCTA_2257_MONOMER or MetaCyc_GCTA_4538_MONOMER. KEGG R00694.
- CO(2) + (2-hydroxyphenyl)acetate ⇌ keto-phenylpyruvate + dioxygen in the intracellular. Phenylpyruvate:oxygen oxidoreductase (hydroxylating,decarboxylating) (EC 1.13.11.27), encoded by Sbal_2616 or MetaCyc_GCTA_2682_MONOMER. KEGG R01372.
- 5,6,7,8-tetrahydrobiopterin + dioxygen + L-phenylalanine ⇌ H2O + D-erythro-7,8-dihydrobiopterin + L-tyrosine zwitterion in the intracellular. L-Phenylalanine,tetrahydrobiopterin:oxygen oxidoreductase (4-hydroxylating) (EC 1.14.16.1), encoded by Sbal_1484. KEGG R01795.
- dioxygen + L-phenylalanine ⇌ CO(2) + 2-phenylacetamide in the intracellular. L-Phenylalanine:oxygen 2-oxidoreductase (decarboxylating) (EC 1.11.1.21, 1.11.1.7), encoded by Sbal_0875. KEGG R00698.
- H(+) + H2O + 2-phenylacetamide ⇌ H(+) + NH4(+) + phenylacetate in the intracellular. 2-phenylacetamide amidohydrolase (EC 3.5.1.4), encoded by Sbal_3131. KEGG R02540.
- H2O + NAD(+) + L-phenylalanine ⇌ H(+) + NADH(2-) + NH4(+) + keto-phenylpyruvate in the intracellular. L-phenylalanine:NAD+ oxidoreductase (deaminating) (EC 1.4.1.20, 1.4.1.9), encoded by Sbal_2067 or Sbal_2215 or Sbal_2427 or Sbal_4501. KEGG R00688.
- H(+) + NADH(2-) + acetyl-CoA(4-) ⇌ CoA + acetaldehyde + NAD(+) in the intracellular. acetaldehyde:NAD+ oxidoreductase (CoA-acetylating) (EC 1.2.1.10), encoded by Sbal_1922 or MetaCyc_GCTA_3439_MONOMER or MetaCyc_GCTA_3464_MONOMER. KEGG R00228.
- H(+) + NADH(2-) + 3-oxoadipyl-CoA(5-) ⇌ 3-hydroxyadipyl-CoA + NAD(+) in the intracellular. (S)-3-hydroxyacyl-CoA:NAD+ oxidoreductase (EC 1.1.1.157, 1.1.1.35), encoded by Sbal_0021 or Sbal_2760. KEGG R06941.
- H2O + 2,3-didehydroadipoyl-CoA ⇌ 3-hydroxyadipyl-CoA in the intracellular. (3S)-3-hydroxyacyl-CoA hydro-lyase (EC 4.2.1.17), encoded by Sbal_0021 or Sbal_2760. KEGG R06942.
- H(+) + NADH(2-) + phenylacetaldehyde ⇌ 2-phenylethanol + NAD(+) in the intracellular. Phenylethylalcohol:NAD+ oxidoreductase (EC 1.1.1.1, 1.1.1.90), encoded by MetaCyc_GCTA_257_MONOMER or MetaCyc_GCTA_651_MONOMER or MetaCyc_GCTA_1691_MONOMER or MetaCyc_GCTA_1959_MONOMER or MetaCyc_GCTA_2471_MONOMER or MetaCyc_GCTA_2871_MONOMER or MetaCyc_GCTA_3843_MONOMER or MetaCyc_GCTA_4047_MONOMER. KEGG R02611.
- H2O + dioxygen + L-phenylalanine ⇌ NH4(+) + keto-phenylpyruvate + hydrogen peroxide in the intracellular. L-Phenylalanine:oxygen oxidoreductase (deaminating) (EC 1.4.3.2), encoded by Sbal_2067 or Sbal_2215 or Sbal_2427 or Sbal_4501. KEGG R00689.
- pyruvate + L-phenylalanine ⇌ keto-phenylpyruvate + L-alanine zwitterion in the intracellular. L-phenylalanine:pyruvate aminotransferase (EC 2.6.1.58), encoded by Sbal_2067 or Sbal_2215 or Sbal_2427 or Sbal_4501. KEGG R00692.
- diphosphate(3-) + AMP + phenylacetyl-CoA(4-) ⇌ CoA + ATP + phenylacetate in the intracellular. Phenylacetate:CoA ligase (EC 6.2.1.-, 6.2.1.30), no gene assigned. KEGG R02539.
- H2O + 2-(1,2-epoxy-1,2-dihydrophenyl)acetyl-CoA + NADP(+) ⇌ H(+) + dioxygen + phenylacetyl-CoA(4-) + NADPH in the intracellular. phenylacetyl-CoA:oxygen oxidoreductase (1,2-epoxidizing) (EC 1.14.13.149), encoded by MetaCyc_GCTA_1242_MONOMER. KEGG R09838.
- CoA + 3-oxoadipyl-CoA(5-) ⇌ acetyl-CoA(4-) + succinyl-CoA(5-) in the intracellular. Succinyl-CoA:acetyl-CoA C-acyltransferase (EC 2.3.1.-, 2.3.1.16, 2.3.1.174), encoded by Sbal_0020 or Sbal_2761. KEGG R00829.
- H2O + oxepin-CoA ⇌ 3-oxo-5,6-dehydrosuberyl-CoA semialdehyde in the intracellular. 2-oxepin-2(3H)-ylideneacetyl-CoA hydrolyase (EC 3.7.1.16), no gene assigned. KEGG R09836.
- H2O + 3-oxo-5,6-dehydrosuberyl-CoA semialdehyde + NADP(+) ⇌ 2 H(+) + 3-oxo-5,6-dehydrosuberyl-CoA + NADPH in the intracellular. 3-oxo-5,6-dehydrosuberyl-CoA semialdehyde:NADP+ oxidoreductase (EC 1.17.1.7), no gene assigned. KEGG R09820.
- oxepin-CoA ⇌ 2-(1,2-epoxy-1,2-dihydrophenyl)acetyl-CoA in the intracellular. 2-(1,2-epoxy-1,2-dihydrophenyl)acetyl-CoA isomerase (EC 5.3.3.18), encoded by MetaCyc_GCTA_3694_MONOMER. KEGG R09837.

Subsystem: Phenylalanine metabolism